# Metabolic pathways - Lutra lutra (Eurasian river otter) (part 12 of 15)
KEGG pathway llv01100
Organism: Lutra lutra (Eurasian river otter) (Eukaryotes > Animals > Mammals > Carnivora)
The steps and any description are KEGG's general ones. This genome's genes are matched to them by orthology.

Further reactions
- D-Gal alpha 1->6D-Gal alpha 1->6D-Glucose <=> D-Galactose. D-Gal alpha 1->6D-Gal alpha 1->6D-Glucose + H2O <=> D-Galactose + Melibiose (R05549, EC 3.2.1.22). Catalysed by alpha-galactosidase: GLA.
- Raffinose <=> Stachyose. Stachyose + H2O <=> Raffinose + D-Galactose (R03634, EC 3.2.1.22). Catalysed by alpha-galactosidase: GLA.
- 1-Alkyl-2-acylglycerol <=> 1-Alkyl-2-acylglycerophosphoethanolamine. CDP-ethanolamine + 1-Alkyl-2-acylglycerol <=> CMP + 1-Alkyl-2-acylglycerophosphoethanolamine (R06364, EC 2.7.8.1). Catalysed by ethanolaminephosphotransferase: SELENOI; choline/ethanolamine phosphotransferase: CEPT1.
- sn-Glycerol 3-phosphate <=> Glycerone phosphate. sn-Glycerol 3-phosphate + NAD+ <=> Glycerone phosphate + NADH + H+ (R00842, EC 1.1.1.8). Catalysed by glycerol-3-phosphate dehydrogenase (NAD+): GPD1L (125105488), GPD1 (125107418).
- sn-Glycerol 3-phosphate <=> Glycerol. ATP + Glycerol <=> ADP + sn-Glycerol 3-phosphate (R00847, EC 2.7.1.30). Catalysed by glycerol kinase: GK (125091735), GK2 (125094412), 125095877.
- sn-Glycerol 3-phosphate <=> Glycerone phosphate. sn-Glycerol 3-phosphate + FAD <=> Glycerone phosphate + FADH2 (R00848, EC 1.1.5.3). Catalysed by glycerol-3-phosphate dehydrogenase: GPD2 (125095416).
- Acylglycerone phosphate <=> O-Alkylglycerone phosphate. Acylglycerone phosphate + Long-chain alcohol <=> O-Alkylglycerone phosphate + Long-chain acid anion (R04311, EC 2.5.1.26). Catalysed by alkyldihydroxyacetonephosphate synthase: AGPS (125095784).
- 1-Alkyl-2-acetyl-sn-glycerol <=> 2-Acetyl-1-alkyl-sn-glycero-3-phosphocholine. CDP-choline + 1-Alkyl-2-acetyl-sn-glycerol <=> CMP + 2-Acetyl-1-alkyl-sn-glycero-3-phosphocholine (R04321, EC 2.7.8.2). Catalysed by diacylglycerol cholinephosphotransferase: CHPT1; choline/ethanolamine phosphotransferase: CEPT1.
- 2-Acetyl-1-alkyl-sn-glycero-3-phosphocholine <=> 1-Organyl-2-lyso-sn-glycero-3-phosphocholine. Acetyl-CoA + 1-Organyl-2-lyso-sn-glycero-3-phosphocholine <=> CoA + 2-Acetyl-1-alkyl-sn-glycero-3-phosphocholine (R03437, EC 2.3.1.67). Catalysed by lysophosphatidylcholine acyltransferase / lyso-PAF acetyltransferase: LPCAT2 (125089378), LPCAT1 (125100025); lysophospholipid acyltransferase: LPCAT4 (125105164).
- 1-Organyl-2-lyso-sn-glycero-3-phosphocholine <=> 1-Radyl-2-acyl-sn-glycero-3-phosphocholine. Acyl-CoA + 1-Organyl-2-lyso-sn-glycero-3-phosphocholine <=> CoA + 1-Radyl-2-acyl-sn-glycero-3-phosphocholine (R03438, EC 2.3.1.23). Catalysed by lysophosphatidylcholine acyltransferase / lyso-PAF acetyltransferase: LPCAT2, LPCAT1.
- 1-Organyl-2-lyso-sn-glycero-3-phosphocholine <=> 1-Radyl-2-acyl-sn-glycero-3-phosphocholine. 1-Radyl-2-acyl-sn-glycero-3-phosphocholine + H2O <=> 1-Organyl-2-lyso-sn-glycero-3-phosphocholine + Carboxylate (R07387, EC 3.1.1.4). Catalysed by secretory phospholipase A2: PLA2G1B, PLA2G3, PLA2G12B, 125085750, 125090868, 125098516, PLA2G2F, PLA2G2C, PLA2G2D, 125099214; phospholipase B1, membrane-associated: PLB1; cytosolic phospholipase A2: PLA2G4A, 125104288, PLA2G4D, PLA2G4E, PLA2G4F; calcium-independent phospholipase A2: PLA2G6; HRAS-like suppressor 3: 125078193.
- 2-Acetyl-1-alkyl-sn-glycero-3-phosphocholine <=> 1-Organyl-2-lyso-sn-glycero-3-phosphocholine. 2-Acetyl-1-alkyl-sn-glycero-3-phosphocholine + H2O <=> 1-Organyl-2-lyso-sn-glycero-3-phosphocholine + Acetate (R04452, EC 3.1.1.47). Catalysed by platelet-activating factor acetylhydrolase: PAFAH2 (125098135), PLA2G7 (125103192); platelet-activating factor acetylhydrolase IB subunit alpha: PAFAH1B1 (125087011); platelet-activating factor acetylhydrolase IB subunit beta/gamma: PAFAH1B3 (125088634), PAFAH1B2 (125110274).
- 1,2-Diacyl-sn-glycerol <=> Phosphatidate. ATP + 1,2-Diacyl-sn-glycerol <=> ADP + Phosphatidate (R02240, EC 2.7.1.107). Catalysed by diacylglycerol kinase (ATP): DGKZ (125078316), DGKI (125081143), DGKB (125081149), DGKE (125086615), DGKK (125091497), DGKQ (125093442), DGKH (125094639), DGKD (125095231), DGKG (125101820), DGKA (125106525).
- N-Acetyl-D-glucosamine 6-phosphate <=> D-Glucosamine 6-phosphate. N-Acetyl-D-glucosamine 6-phosphate + H2O <=> D-Glucosamine 6-phosphate + Acetate (R02059, EC 3.5.1.25). Catalysed by N-acetylglucosamine-6-phosphate deacetylase: AMDHD2 (125090415).
- cis-4-Hydroxy-D-proline <=> 1-Pyrroline-4-hydroxy-2-carboxylate. cis-4-Hydroxy-D-proline + Oxygen <=> 1-Pyrroline-4-hydroxy-2-carboxylate + Hydrogen peroxide (R04221, EC 1.4.3.3). Catalysed by D-amino-acid oxidase: DAO.
- 3-(Methylthio)propanoate <=> 1,2-Dihydroxy-5-(methylthio)pent-1-en-3-one. 1,2-Dihydroxy-5-(methylthio)pent-1-en-3-one + Oxygen <=> 3-(Methylthio)propanoate + Formate + CO (R07363, EC 1.13.11.53). Catalysed by 1,2-dihydroxy-3-keto-5-methylthiopentene dioxygenase: ADI1.
- Ethylene oxide <=> Ethylene glycol. Ethylene oxide + H2O <=> Ethylene glycol (R05842, EC 3.3.2.10). Catalysed by soluble epoxide hydrolase / lipid-phosphate phosphatase: EPHX2 (125092972).
- Phytic acid <=> 1-Diphosinositol pentakisphosphate. ATP + Phytic acid <=> ADP + 1-Diphosinositol pentakisphosphate (R05799, EC 2.7.4.24). Catalysed by inositol-hexakisphosphate/diphosphoinositol-pentakisphosphate 1-kinase: PPIP5K2 (125099838), PPIP5K1 (125103834).
- 1-Diphosinositol pentakisphosphate <=> 1D-myo-Inositol 1,5-bis(diphosphate) 2,3,4,6-tetrakisphosphate. ATP + 1-Diphosinositol pentakisphosphate <=> ADP + 1D-myo-Inositol 1,5-bis(diphosphate) 2,3,4,6-tetrakisphosphate (R10548, EC 2.7.4.21). Catalysed by inositol-hexakisphosphate 5-kinase: IP6K1 (125080075), IP6K2 (125080568), IP6K3 (125103124).
- Phytic acid <=> 5-PP-InsP5. ATP + Phytic acid <=> ADP + 5-PP-InsP5 (R09087, EC 2.7.4.21). Catalysed by inositol-hexakisphosphate 5-kinase: IP6K1, IP6K2, IP6K3.
- 5-PP-InsP5 <=> 1D-myo-Inositol 1,5-bis(diphosphate) 2,3,4,6-tetrakisphosphate. ATP + 5-PP-InsP5 <=> ADP + 1D-myo-Inositol 1,5-bis(diphosphate) 2,3,4,6-tetrakisphosphate (R08964, EC 2.7.4.24). Catalysed by inositol-hexakisphosphate/diphosphoinositol-pentakisphosphate 1-kinase: PPIP5K2, PPIP5K1.
- Calcidiol <=> Secalciferol. Calcidiol + 2 Reduced adrenal ferredoxin + 2 H+ + Oxygen <=> Secalciferol + 2 Oxidized adrenal ferredoxin + H2O (R09516, EC 1.14.15.16). Catalysed by vitamin D3 24-hydroxylase: 125109083.
- Calcitriol <=> Calcitetrol. Calcitriol + 2 Reduced adrenal ferredoxin + 2 H+ + Oxygen <=> Calcitetrol + 2 Oxidized adrenal ferredoxin + H2O (R09515, EC 1.14.15.16). Catalysed by vitamin D3 24-hydroxylase: 125109083.
- 1-Acylglycerol <=> 1-Acyl-sn-glycerol 3-phosphate. ATP + 1-Acylglycerol <=> ADP + 1-Acyl-sn-glycerol 3-phosphate (R02757, EC 2.7.1.94). Catalysed by acylglycerol kinase: AGK (125081444).
- 1-Acylglycerol <=> 1,2-Diacyl-sn-glycerol. Acyl-CoA + 1-Acylglycerol <=> CoA + 1,2-Diacyl-sn-glycerol (R03755, EC 2.3.1.22). Catalysed by 2-acylglycerol O-acyltransferase 3: MOGAT3; 2-acylglycerol O-acyltransferase 2: MOGAT2 (125080007); 2-acylglycerol O-acyltransferase 1: MOGAT1 (125095202).
- 1-Acylglycerol <=> 1,2-Diacyl-sn-glycerol. 2,3-Dehydroacyl-CoA + 1-Acylglycerol <=> CoA + 1,2-Diacyl-sn-glycerol (R03756, EC 2.3.1.22). Catalysed by 2-acylglycerol O-acyltransferase 3: MOGAT3; 2-acylglycerol O-acyltransferase 2: MOGAT2; 2-acylglycerol O-acyltransferase 1: MOGAT1.
- Lactosylceramide <=> Globotriaosylceramide. H2O + Globotriaosylceramide <=> D-Galactose + Lactosylceramide (R05961, EC 3.2.1.22). Catalysed by alpha-galactosidase: GLA.
- Globotriaosylceramide <=> Globoside. H2O + Globoside <=> N-Acetyl-D-galactosamine + Globotriaosylceramide (R05963, EC 3.2.1.52). Catalysed by hexosaminidase: HEXB, HEXA.
- Globoside <=> Galactosylgloboside. UDP-D-galactose + Globoside <=> UDP + Galactosylgloboside (R05964, EC 2.4.1.-). Catalysed by beta-1,3-galactosyltransferase 5: B3GALT5.
- Galactosylgloboside <=> Monosialylgalactosylgloboside. CMP-N-acetylneuraminate + Galactosylgloboside <=> CMP + Monosialylgalactosylgloboside (R05967, EC 2.4.3.2). Catalysed by beta-galactoside alpha-2,3-sialyltransferase (sialyltransferase 4A): ST3GAL1; beta-galactoside alpha-2,3-sialyltransferase (sialyltransferase 4B): ST3GAL2.
- Monosialylgalactosylgloboside <=> V3(NeuAc)2-Gb5Cer. Monosialylgalactosylgloboside + CMP-N-acetylneuraminate <=> V3(NeuAc)2-Gb5Cer + CMP (R13175, EC 2.4.3.8). Catalysed by alpha-N-acetylneuraminate alpha-2,8-sialyltransferase (sialyltransferase 8A): ST8SIA1.
- Globoside <=> IV4-alpha-Gal-Gb4Cer. UDP-D-galactose + Globoside <=> UDP + IV4-alpha-Gal-Gb4Cer (R11376, EC 2.4.1.228). Catalysed by lactosylceramide 4-alpha-galactosyltransferase: A4GALT.
- IV4-alpha-Gal-Gb4Cer <=> NORint. UDP-N-acetyl-D-galactosamine + IV4-alpha-Gal-Gb4Cer <=> UDP + NORint (R11379, EC 2.4.1.79). Catalysed by galactosylgalactosylglucosylceramide beta-D-acetylgalactosaminyltransferase: B3GALNT1.
- NORint <=> NOR2 antigen. UDP-D-galactose + NORint <=> UDP + NOR2 antigen (R11377, EC 2.4.1.228). Catalysed by lactosylceramide 4-alpha-galactosyltransferase: A4GALT.
- Lactosylceramide <=> iGb3-Cer. UDP-D-galactose + Lactosylceramide <=> UDP + iGb3-Cer (R11320, EC 2.4.1.87). Catalysed by alpha-1,3-galactosyltransferase 2: A3GALT2 (125097516).
- GM3 <=> GM2. UDP-N-acetyl-D-galactosamine + GM3 <=> UDP + GM2 (R05939, EC 2.4.1.92). Catalysed by (N-Acetylneuraminyl)-galactosylglucosylceramide N-acetylgalactosaminyltransferase: B4GALNT1 (125106163).
- GM2 <=> GM1. UDP-D-galactose + GM2 <=> UDP + GM1 (R05941, EC 2.4.1.62). Catalysed by ganglioside galactosyltransferase: B3GALT4 (125102664).
- GM1 <=> GD1a. CMP-N-acetylneuraminate + GM1 <=> CMP + GD1a (R05942, EC 2.4.3.2). Catalysed by beta-galactoside alpha-2,3-sialyltransferase (sialyltransferase 4A): ST3GAL1; beta-galactoside alpha-2,3-sialyltransferase (sialyltransferase 4B): ST3GAL2.
- GD1a <=> GT1a. CMP-N-acetylneuraminate + GD1a <=> CMP + GT1a (R05943, EC 2.4.3.-). Catalysed by alpha-N-acetyl-neuraminate alpha-2,8-sialyltransferase (sialyltransferase 8E): ST8SIA5.
- GM2 <=> GM1. GM1 + H2O <=> GM2 + D-Galactose (R06010, EC 3.2.1.23). Catalysed by beta-galactosidase: GLB1.
- GM3 <=> GM2. GM2 + H2O <=> GM3 + N-Acetyl-D-galactosamine (R06004, EC 3.2.1.52). Catalysed by hexosaminidase: HEXB, HEXA.
- GD3 <=> GD2. UDP-N-acetyl-D-galactosamine + GD3 <=> UDP + GD2 (R05946, EC 2.4.1.92). Catalysed by (N-Acetylneuraminyl)-galactosylglucosylceramide N-acetylgalactosaminyltransferase: B4GALNT1.
- GD2 <=> GD1b. UDP-D-galactose + GD2 <=> UDP + GD1b (R05948, EC 2.4.1.62). Catalysed by ganglioside galactosyltransferase: B3GALT4.
- GD1b <=> GT1b. CMP-N-acetylneuraminate + GD1b <=> CMP + GT1b (R05949, EC 2.4.3.2). Catalysed by beta-galactoside alpha-2,3-sialyltransferase (sialyltransferase 4A): ST3GAL1; beta-galactoside alpha-2,3-sialyltransferase (sialyltransferase 4B): ST3GAL2.
- GT1b <=> GQ1b. CMP-N-acetylneuraminate + GT1b <=> CMP + GQ1b (R05950, EC 2.4.99.-). Catalysed by alpha-N-acetyl-neuraminate alpha-2,8-sialyltransferase (sialyltransferase 8E): ST8SIA5.
- GT3 <=> GT2. UDP-N-acetyl-D-galactosamine + GT3 <=> UDP + GT2 (R05952, EC 2.4.1.92). Catalysed by (N-Acetylneuraminyl)-galactosylglucosylceramide N-acetylgalactosaminyltransferase: B4GALNT1.
- GT2 <=> GT1c. UDP-D-galactose + GT2 <=> UDP + GT1c (R05953, EC 2.4.1.62). Catalysed by ganglioside galactosyltransferase: B3GALT4.
- Choline phosphate <=> Choline. Choline phosphate + H2O <=> Choline + Orthophosphate (R06871, EC 3.1.3.75). Catalysed by phosphoethanolamine/phosphocholine phosphatase: PHOSPHO1 (125086928).
- Phosphatidylethanolamine <=> Phosphatidate. Phosphatidylethanolamine + H2O <=> Ethanolamine + Phosphatidate (R02051, EC 3.1.4.4). Catalysed by phospholipase D1/2: PLD2, PLD1; phospholipase D3/4: PLD3, PLD4.
- Phosphatidylethanolamine <=> Phosphatidylserine. Phosphatidylethanolamine + L-Serine <=> Phosphatidylserine + Ethanolamine (R07376, EC 2.7.8.29). Catalysed by phosphatidylserine synthase 2: PTDSS2 (125078619).
- CDP-diacylglycerol <=> Phosphatidylglycerophosphate. CDP-diacylglycerol + sn-Glycerol 3-phosphate <=> CMP + Phosphatidylglycerophosphate (R01801, EC 2.7.8.5). Catalysed by CDP-diacylglycerol---glycerol-3-phosphate 3-phosphatidyltransferase: PGS1 (125086882).
- CDP-diacylglycerol + Phosphatidylglycerol <=> Cardiolipin. Phosphatidylglycerol + CDP-diacylglycerol <=> Cardiolipin + CMP (R02030, EC 2.7.8.41). Catalysed by cardiolipin synthase (CMP-forming): CRLS1 (125108231).
- D-Glucose 6-phosphate <=> D-Glucose. ATP + D-Glucose <=> ADP + D-Glucose 6-phosphate (R00299, EC 2.7.1.1, 2.7.1.2). Catalysed by hexokinase: HK1, HKDC1, HK3, HK2; glucokinase: GCK.
- D-Glucose 6-phosphate <=> D-Glucose. D-Glucose 6-phosphate + H2O <=> D-Glucose + Orthophosphate (R00303, EC 3.1.3.9). Catalysed by glucose-6-phosphatase: G6PC3, G6PC1, G6PC2, 125108890.
- D-Glucose 6-phosphate <=> D-Fructose 6-phosphate (R00771, EC 5.3.1.9). Catalysed by glucose-6-phosphate isomerase: 125084748, GPI, 125097554.
- D-Glucose 6-phosphate <=> 1D-myo-Inositol 3-phosphate (R07324, EC 5.5.1.4). Catalysed by myo-inositol-1-phosphate synthase: ISYNA1 (125082009).
- D-Ornithine <=> 5-Amino-2-oxopentanoic acid. D-Ornithine + H2O + Oxygen <=> 5-Amino-2-oxopentanoic acid + Ammonia + Hydrogen peroxide (R02457, EC 1.4.3.3). Catalysed by D-amino-acid oxidase: DAO.
- Lactosylceramide <=> Glucosylceramide. Lactosylceramide + H2O <=> Glucosylceramide + D-Galactose (R03355, EC 3.2.1.23). Catalysed by beta-galactosidase: GLB1.
- Lactosylceramide <=> GA2. UDP-N-acetyl-D-galactosamine + Lactosylceramide <=> UDP + GA2 (R05938, EC 2.4.1.92). Catalysed by (N-Acetylneuraminyl)-galactosylglucosylceramide N-acetylgalactosaminyltransferase: B4GALNT1.
- GA2 <=> Asialo-GM1. UDP-D-galactose + GA2 <=> UDP + Asialo-GM1 (R05956, EC 2.4.1.62). Catalysed by ganglioside galactosyltransferase: B3GALT4.
- Asialo-GM1 <=> GM1b. CMP-N-acetylneuraminate + Asialo-GM1 <=> CMP + GM1b (R05957, EC 2.4.3.2). Catalysed by beta-galactoside alpha-2,3-sialyltransferase (sialyltransferase 4A): ST3GAL1; beta-galactoside alpha-2,3-sialyltransferase (sialyltransferase 4B): ST3GAL2.
- GM1b <=> GD1c. CMP-N-acetylneuraminate + GM1b <=> CMP + GD1c (R05958). Catalysed by alpha-N-acetyl-neuraminate alpha-2,8-sialyltransferase (sialyltransferase 8E): ST8SIA5.
- Lactosylceramide <=> Lactosylceramide sulfate. 3'-Phosphoadenylyl sulfate + Lactosylceramide <=> Adenosine 3',5'-bisphosphate + Lactosylceramide sulfate (R12960, EC 2.8.2.11). Catalysed by galactosylceramide sulfotransferase: GAL3ST1.
- Lactosylceramide sulfate <=> Gangliotriaosylceramide-II3 sulfate. UDP-N-acetyl-D-galactosamine + Lactosylceramide sulfate <=> UDP + Gangliotriaosylceramide-II3 sulfate (R12962, EC 2.4.1.92). Catalysed by (N-Acetylneuraminyl)-galactosylglucosylceramide N-acetylgalactosaminyltransferase: B4GALNT1.
- Lactosylceramide sulfate <=> Gangliotriaosylceramide-II3 sulfate. Gangliotriaosylceramide-II3 sulfate + H2O <=> Lactosylceramide sulfate + N-Acetyl-D-galactosamine (R12963, EC 3.2.1.52). Catalysed by hexosaminidase: HEXB, HEXA.
- Lactosylceramide <=> Lactosylceramide sulfate. Lactosylceramide sulfate + H2O <=> Lactosylceramide + Sulfate (R12961, EC 3.1.6.8). Catalysed by arylsulfatase A: ARSA.
- Glutathione <=> Cys-Gly. Glutathione + H2O <=> Cys-Gly + L-Glutamate (R00494, EC 3.4.19.13). Catalysed by gamma-glutamyltranspeptidase / glutathione hydrolase: GGT6 (125086843), GGT7 (125109489); gamma-glutamyltranspeptidase / glutathione hydrolase / leukotriene-C4 hydrolase: GGT5 (125082413), GGT1 (125082655).
- Cys-Gly <=> Glycine + L-Cysteine. Cys-Gly + H2O <=> L-Cysteine + Glycine (R00899, EC 3.4.11.1, 3.4.11.2). Catalysed by aminopeptidase N: ANPEP (125105296); cytosol aminopeptidase: LAP3 (125093573).
- Glutathione <=> (5-L-Glutamyl)-L-amino acid. Glutathione + L-Amino acid <=> Cys-Gly + (5-L-Glutamyl)-L-amino acid (R01262, EC 2.3.2.2). Catalysed by gamma-glutamyltranspeptidase / glutathione hydrolase: GGT6, GGT7; gamma-glutamyltranspeptidase / glutathione hydrolase / leukotriene-C4 hydrolase: GGT5, GGT1.
- (5-L-Glutamyl)-L-amino acid <=> 5-Oxoproline. (5-L-Glutamyl)-L-amino acid <=> 5-Oxoproline + L-Amino acid (R03749, EC 4.3.2.9). Catalysed by gamma-glutamylcyclotransferase: GGCT.
- Glutathione <=> R-S-Glutathione. RX + Glutathione <=> Halide + R-S-Glutathione (R03522, EC 2.5.1.18). Catalysed by glutathione S-transferase: 125082422, 125082423, GSTT2B (125082552), 125082646, 125082714, 125084985, GSTO1 (125084986), MGST3 (125086078), MGST2 (125093409), 125098067, 125098068, GSTM3 (125099033), GSTA4 (125101952), 125102286, 125102287, 125102985, 125105111, MGST1 (125107310); prostaglandin-H2 D-isomerase / glutathione transferase: HPGDS (125093188); glutathione S-transferase kappa 1: GSTK1 (125080922); glutathione S-transferase P: GSTP1 (125110256), 125110257; glutathione transferase: LANCL1 (125095059).
- R-S-Glutathione <=> R-S-Cysteinylglycine. R-S-Glutathione + H2O <=> R-S-Cysteinylglycine + L-Glutamate (R03916, EC 2.3.2.2). Catalysed by gamma-glutamyltranspeptidase / glutathione hydrolase: GGT6, GGT7; gamma-glutamyltranspeptidase / glutathione hydrolase / leukotriene-C4 hydrolase: GGT5, GGT1.
- R-S-Cysteinylglycine <=> S-Substituted L-cysteine. R-S-Cysteinylglycine + H2O <=> S-Substituted L-cysteine + Glycine (R04951, EC 3.4.11.1, 3.4.11.2). Catalysed by aminopeptidase N: ANPEP; cytosol aminopeptidase: LAP3.
- S-Substituted L-cysteine <=> S-Substituted N-acetyl-L-cysteine. Acetyl-CoA + S-Substituted L-cysteine <=> CoA + S-Substituted N-acetyl-L-cysteine (R04950, EC 2.3.1.80). Catalysed by N-acetyltransferase 8: NAT8 (125109058).
- Glutathione disulfide <=> Glutathione. 2 Glutathione + NADP+ <=> Glutathione disulfide + NADPH + H+ (R00115, EC 1.8.1.7). Catalysed by glutathione reductase (NADPH): GSR (125092315).
- Glutathione <=> 5-Oxoproline + Cys-Gly. Glutathione <=> Cys-Gly + 5-Oxoproline (R11861, EC 4.3.2.7). Catalysed by glutathione-specific gamma-glutamylcyclotransferase: CHAC1 (125104940), CHAC2 (125108344).
- Glutathione disulfide <=> Glutathione. Hydrogen peroxide + 2 Glutathione <=> Glutathione disulfide + 2 H2O (R00274, EC 1.11.1.9). Catalysed by glutathione peroxidase: GPX1 (125080187), GPX7 (125098847), GPX3 (125099901), GPX8 (125100890), GPX5 (125103265), GPX6 (125103266), GPX2 (125103718).
- Glutathione disulfide <=> Glutathione. Insulin + 2 Glutathione <=> Reduced insulin + Glutathione disulfide (R02824, EC 1.8.4.2). Catalysed by protein-disulfide reductase (glutathione): TXNDC12 (125097616).
- Glutathione disulfide <=> Glutathione. Lipid hydroperoxide + 2 Glutathione <=> Lipid + Glutathione disulfide + 2 H2O (R03167, EC 1.11.1.12). Catalysed by phospholipid-hydroperoxide glutathione peroxidase: GPX4 (125087255).
- Glutathione disulfide <=> Glutathione. Protein dithiol + Glutathione disulfide <=> Protein disulfide + 2 Glutathione (R03915, EC 1.8.4.2). Catalysed by protein-disulfide reductase (glutathione): TXNDC12.
- Glutathione disulfide <=> Glutathione. 2 Glutathione + ROOH <=> Glutathione disulfide + H2O + ROH (R12578, EC 1.11.1.27). Catalysed by peroxiredoxin 6: PRDX6.
- Lc4Cer <=> 3'-isoLM1. CMP-N-acetylneuraminate + Lc4Cer <=> CMP + 3'-isoLM1 (R06153, EC 2.4.3.6). Catalysed by N-acetyllactosaminide alpha-2,3-sialyltransferase (sialyltransferase 6): ST3GAL3 (125098477); beta-galactoside alpha-2,3-sialyltransferase (sialyltransferase 4C): ST3GAL4 (125078118).
- Lc4Cer <=> IV2Fuc-Lc4Cer. GDP-L-fucose + Lc4Cer <=> GDP + IV2Fuc-Lc4Cer (R06156, EC 2.4.1.69). Catalysed by galactoside 2-L-fucosyltransferase 1/2: 125088646, FUT1 (125088954), FUT2 (125088957).
- IV2Fuc-Lc4Cer <=> Type IB glycolipid. UDP-D-galactose + IV2Fuc-Lc4Cer <=> UDP + Type IB glycolipid (R06168, EC 2.4.1.37). Catalysed by histo-blood group ABO system transferase: 125082917, 125106295.
- Lc4Cer <=> (Gal)3 (Glc)1 (GlcNAc)1 (Cer)1. UDP-D-galactose + Lc4Cer <=> UDP + G00038 (R06169, EC 2.4.1.87). Catalysed by N-acetyllactosaminide 3-alpha-galactosyltransferase: GGTA1 (125083451).
- (Gal)3 (Glc)1 (GlcNAc)1 (Cer)1 <=> Type IB glycolipid. GDP-L-fucose + G00038 <=> GDP + Type IB glycolipid (R06170, EC 2.4.1.69). Catalysed by galactoside 2-L-fucosyltransferase 1/2: 125088646, FUT1, FUT2.
- Paragloboside <=> nLc5Cer. UDP-N-acetyl-D-glucosamine + Paragloboside <=> UDP + nLc5Cer (R05975, EC 2.4.1.149). Catalysed by N-acetyllactosaminide beta-1,3-N-acetylglucosaminyltransferase: B3GNT2 (125109694); beta-1,3-N-acetylglucosaminyltransferase 3: B3GNT3 (125082431); beta-1,3-N-acetylglucosaminyltransferase 4: B3GNT4 (125082203).
- nLc5Cer <=> nLc6Cer. UDP-D-galactose + nLc5Cer <=> UDP + nLc6Cer (R06033, EC 2.4.1.-). Catalysed by beta-1,4-galactosyltransferase 1: B4GALT1; beta-1,4-galactosyltransferase 3: B4GALT3; beta-1,4-galactosyltransferase 4: B4GALT4.
- nLc6Cer <=> (Gal)3 (Glc)1 (GlcNAc)3 (Cer)1. UDP-N-acetyl-D-glucosamine + nLc6Cer <=> UDP + G00077 (R06189, EC 2.4.1.150). Catalysed by N-acetyllactosaminide beta-1,6-N-acetylglucosaminyltransferase: 125102205, GCNT2 (125102206).
- Paragloboside <=> IV3Gala-nLc4-Cer. UDP-D-galactose + Paragloboside <=> UDP + IV3Gala-nLc4-Cer (R05978, EC 2.4.1.87). Catalysed by N-acetyllactosaminide 3-alpha-galactosyltransferase: GGTA1.
- IV3Gala-nLc4-Cer <=> Type II B antigen. GDP-L-fucose + IV3Gala-nLc4-Cer <=> GDP + Type II B antigen (R06027, EC 2.4.1.-). Catalysed by galactoside 2-L-fucosyltransferase 1/2: 125088646, FUT1, FUT2.
- Paragloboside <=> IV2Fuc-nLc4Cer. GDP-L-fucose + Paragloboside <=> GDP + IV2Fuc-nLc4Cer (R06024, EC 2.4.1.69). Catalysed by galactoside 2-L-fucosyltransferase 1/2: 125088646, FUT1, FUT2.
- IV2Fuc-nLc4Cer <=> Type II B antigen. UDP-D-galactose + IV2Fuc-nLc4Cer <=> UDP + Type II B antigen (R06029, EC 2.4.1.37). Catalysed by histo-blood group ABO system transferase: 125082917, 125106295.
- IV2Fuc-nLc4Cer <=> III3,IV2Fuc-nLc4Cer. GDP-L-fucose + IV2Fuc-nLc4Cer <=> GDP + III3,IV2Fuc-nLc4Cer (R06095, EC 2.4.1.152, 2.4.1.-). Catalysed by 4-galactosyl-N-acetylglucosaminide 3-alpha-L-fucosyltransferase: FUT9 (125103178); galactoside alpha-1,3-fucosyltransferase 4: FUT4 (125078973).
- Paragloboside <=> III3Fuc-nLc4Cer. GDP-L-fucose + Paragloboside <=> GDP + III3Fuc-nLc4Cer (R06025, EC 2.4.1.152, 2.4.1.-). Catalysed by 4-galactosyl-N-acetylglucosaminide 3-alpha-L-fucosyltransferase: FUT9; galactoside alpha-1,3-fucosyltransferase 4: FUT4.
- Paragloboside <=> IV4Gala-nLc4-Cer. UDP-D-galactose + Paragloboside <=> UDP + IV4Gala-nLc4-Cer (R11375, EC 2.4.1.228). Catalysed by lactosylceramide 4-alpha-galactosyltransferase: A4GALT.
- Paragloboside <=> PX2. UDP-N-acetyl-D-galactosamine + Paragloboside <=> UDP + PX2 (R11378, EC 2.4.1.79). Catalysed by galactosylgalactosylglucosylceramide beta-D-acetylgalactosaminyltransferase: B3GALNT1.
- L-Fucose <=> L-Fucono-1,5-lactone. L-Fucose + NAD+ <=> L-Fucono-1,5-lactone + NADH + H+ (R08926, EC 1.1.1.122). Catalysed by D-threo-aldose 1-dehydrogenase: HSD17B14.
- Dolichyl diphosphate <=> Dolichyl phosphate. Dolichyl diphosphate + H2O <=> Dolichyl phosphate + Orthophosphate (R01004, EC 3.6.1.43). Catalysed by dolichyldiphosphatase: DOLPP1 (125083848).
- Peptide <=> L-Proline. Peptide + H2O <=> L-Proline + Peptide (R00135, EC 3.4.11.5). Catalysed by cytosol aminopeptidase: LAP3.
- Pyridoxal <=> Pyridoxal phosphate. Pyridoxal phosphate + H2O <=> Pyridoxal + Orthophosphate (R00173, EC 3.1.3.74). Catalysed by pyridoxal phosphate phosphatase PHOSPHO2: 125093587, PHOSPHO2.
- P1,P3-Bis(5'-adenosyl) triphosphate <=> ADP. P1,P3-Bis(5'-adenosyl) triphosphate + H2O <=> ADP + AMP (R00187, EC 3.6.1.29). Catalysed by bis(5'-adenosyl)-triphosphatase: FHIT (125078277); ectonucleotide pyrophosphatase/phosphodiesterase family member 4: ENPP4 (125102633).
- 4-Hydroxy-2-oxoglutarate <=> Glyoxylate. 4-Hydroxy-2-oxoglutarate <=> Pyruvate + Glyoxylate (R00470, EC 4.1.3.16). Catalysed by 4-hydroxy-2-oxoglutarate aldolase: HOGA1.
- L-Asparagine <=> L-Aspartate. L-Asparagine + H2O <=> L-Aspartate + Ammonia (R00485, EC 3.5.1.1). Catalysed by L-asparaginase / beta-aspartyl-peptidase: ASRGL1 (125079233).
- L-Asparagine <=> L-Aspartate. ATP + L-Aspartate + L-Glutamine + H2O <=> AMP + Diphosphate + L-Asparagine + L-Glutamate (R00578, EC 6.3.5.4). Catalysed by asparagine synthase (glutamine-hydrolysing): ASNS (125080427).
- ITP <=> IDP. ITP + H2O <=> IDP + Orthophosphate (R00719, EC 3.6.1.5). Catalysed by apyrase: ENTPD8, ENTPD1, ENTPD3.
- IDP <=> IMP. IDP + H2O <=> IMP + Orthophosphate (R00961, EC 3.6.1.5, 3.6.1.6, 3.6.1.64). Catalysed by apyrase: ENTPD8, ENTPD1, ENTPD3; ectonucleoside triphosphate diphosphohydrolase 5/6: ENTPD5, ENTPD6; ectonucleoside triphosphate diphosphohydrolase 4: ENTPD4; U8 snoRNA-decapping enzyme: 125083580, NUDT16 (125104573).
- ITP <=> IMP. ITP + H2O <=> IMP + Diphosphate (R00720, EC 3.6.1.66). Catalysed by XTP/dITP diphosphohydrolase: ITPA.
- ITP <=> IDP. ATP + IDP <=> ADP + ITP (R00722, EC 2.7.4.6). Catalysed by nucleoside-diphosphate kinase: NME6, NME7, NME2, NME1, NME4, 125093598, 125095999; adenylate/nucleoside-diphosphate kinase: AK9.
- Ethanol <=> Acetaldehyde. Ethanol + NADP+ <=> Acetaldehyde + NADPH + H+ (R00746, EC 1.1.1.2). Catalysed by alcohol dehydrogenase (NADP+): AKR1A1.
- Ethanol <=> Acetaldehyde. Ethanol + NAD+ <=> Acetaldehyde + NADH + H+ (R00754, EC 1.1.1.1). Catalysed by S-(hydroxymethyl)glutathione dehydrogenase / alcohol dehydrogenase: 125093200, 125105545; alcohol dehydrogenase 1/7: 125093203; alcohol dehydrogenase 6: 125093205; alcohol dehydrogenase 4: ADH4.
- D-Sorbitol <=> D-Fructose. D-Sorbitol + NAD+ <=> D-Fructose + NADH + H+ (R00875, EC 1.1.1.14). Catalysed by L-iditol 2-dehydrogenase: SORD.
- beta-Alanyl-L-arginine <=> beta-Alanine. ATP + L-Arginine + beta-Alanine <=> ADP + Orthophosphate + beta-Alanyl-L-arginine (R00912, EC 6.3.2.11). Catalysed by carnosine synthase: CARNS1.
- P1,P4-Bis(5'-uridyl) tetraphosphate <=> UTP. P1,P4-Bis(5'-uridyl) tetraphosphate + H2O <=> UTP + UMP (R00969, EC 3.6.1.17). Catalysed by bis(5'-nucleosidyl)-tetraphosphatase: NUDT2.
- Dolichyl phosphate D-mannose <=> GDP-mannose + Dolichyl phosphate. GDP-mannose + Dolichyl phosphate <=> GDP + Dolichyl phosphate D-mannose (R01009, EC 2.4.1.83). Catalysed by dolichol-phosphate mannosyltransferase: DPM1 (125109604); dolichol phosphate-mannose biosynthesis regulatory protein: DPM2; dolichol-phosphate mannosyltransferase subunit 3: DPM3 (125085733).
- D-Ribose <=> D-Ribose 5-phosphate. ATP + D-Ribose <=> ADP + D-Ribose 5-phosphate (R01051, EC 2.7.1.15). Catalysed by ribokinase: RBKS (125109445).
- ADP-ribose <=> D-Ribose 5-phosphate. ADP-ribose + H2O <=> AMP + D-Ribose 5-phosphate (R01054, EC 3.6.1.13, 3.6.1.53). Catalysed by manganese-dependent ADP-ribose/CDP-alcohol diphosphatase: ADPRM (125087124); ADP-ribose diphosphatase / 8-oxo-dGDP phosphatase / ADP-D-ribose pyrophosphorylase: NUDT5 (125107176); ADP-ribose diphosphatase: NUDT9 (125093150).
- Histamine <=> L-Histidine. L-Histidine <=> Histamine + CO2 (R01167, EC 4.1.1.22). Catalysed by histidine decarboxylase: HDC (125105599).
- P1,P4-Bis(5'-guanosyl) tetraphosphate <=> GTP. P1,P4-Bis(5'-guanosyl) tetraphosphate + H2O <=> GTP + GMP (R01232, EC 3.6.1.17). Catalysed by bis(5'-nucleosidyl)-tetraphosphatase: NUDT2.
